Citric acid cycle in an organism or community that the file does not name
Subsystem of Model Exported from COBRA Toolbox (ashi198/GSMM_internship), a genome-scale metabolic model of an organism or community that the file does not name. It holds 23 reactions and 30 genes.

1. succinate dehyrdogenase (SUCD4)
   FADH2 + Ubiquinone-8 <-> FAD + Ubiquinol-8  (cytoplasm)
   Genes: (fig|6666666.1014822.peg.2460 and fig) or 6666666.1014822.peg.2461 or fig|6666666.1014822.peg.2458 or fig|6666666.1014822.peg.2459

2. 3-Carboxy-1-hydroxypropyl-ThPP:lipoamide (3CARLPDH)
   3-Carboxy-1-hydroxypropyl-ThPP + lipoamide <-> S-Succinyldihydrolipoamide + Thiamine diphosphate  (cytoplasm)
   Genes: fig|6666666.1014822.peg.2462

3. 2-oxoglutarate dehydrogenase (r0163c)
   2-Oxoglutarate + H+ + Thiamine diphosphate -> 3-Carboxy-1-hydroxypropyl-ThPP + CO2  (cytoplasm)
   Genes: fig|6666666.1014822.peg.2462

4. Aconitase (ACONT), EC 4.2.1.3
   Citrate <-> Isocitrate  (cytoplasm)

5. aconitase (half-reaction B, Isocitrate hydro-lyase) (ACONTb), EC 4.2.1.3
   cis-Aconitate + H2O <-> Isocitrate  (cytoplasm)
   Genes: fig|6666666.1014822.peg.2163 or (unknown gene and fig) or 6666666.1014822.peg.2163

6. Isocitrate Dehydrogenase (NADP) (ICDHy)
   Isocitrate + NADP+ -> 2-Oxoglutarate + CO2 + NADPH  (cytoplasm)

7. Isocitrate lyase (ICL), EC 4.1.3.1
   Isocitrate -> glyoxylate + Succinate  (cytoplasm)
   Genes: fig|6666666.1014822.peg.3515

8. succinate dehydrogenase (SUCD1), EC 1.3.5.1
   FAD + Succinate <-> FADH2 + Fumarate  (cytoplasm)
   Genes: fig|6666666.1014822.peg.2458 or fig|6666666.1014822.peg.2459 or (fig|6666666.1014822.peg.2460 and fig) or (6666666.1014822.peg.2461 and unknown gene) or fig|6666666.1014822.peg.1148 or fig|6666666.1014822.peg.1151 or fig|6666666.1014822.peg.1149

9. fumarate reductase (FRD2)
   Fumarate + Menaquinol 8 -> Menaquinone 8 + Succinate  (cytoplasm)
   Genes: fig|6666666.1014822.peg.2460 or (fig|6666666.1014822.peg.2458 and fig) or (6666666.1014822.peg.1149 and fig) or (6666666.1014822.peg.2459 and unknown gene and fig) or (6666666.1014822.peg.1148 and fig) or 6666666.1014822.peg.1151 or (fig|6666666.1014822.peg.2460 and fig) or 6666666.1014822.peg.2461

10. succinate dehydrogenase (irreversible) (SUCDi)
   Ubiquinone-8 + Succinate -> Fumarate + Ubiquinol-8  (cytoplasm)
   Genes: fig|6666666.1014822.peg.2460 or (fig|6666666.1014822.peg.1151 and unknown gene and fig) or (6666666.1014822.peg.1148 and fig) or (6666666.1014822.peg.2458 and fig) or (6666666.1014822.peg.1149 and fig) or 6666666.1014822.peg.2459 or (fig|6666666.1014822.peg.2461 and fig) or 6666666.1014822.peg.2460

11. fumarate reductase (FRD3), EC 1.3.99.1
   2-Demethylmenaquinol 8 + Fumarate -> 2-Demethylmenaquinone 8 + Succinate  (cytoplasm)
   Genes: fig|6666666.1014822.peg.2460 or (fig|6666666.1014822.peg.2458 and fig) or (6666666.1014822.peg.1149 and fig) or (6666666.1014822.peg.2459 and fig) or (6666666.1014822.peg.1151 and unknown gene and fig) or 6666666.1014822.peg.1148 or (fig|6666666.1014822.peg.2460 and fig) or 6666666.1014822.peg.2461

12. succinyl-CoA synthetase (ADP-forming) (SUCOAS), EC 6.2.1.5
   ATP + CoA + Succinate <-> ADP + phosphate + Succinyl-CoA  (cytoplasm)
   Genes: (fig|6666666.1014822.peg.2464 and fig) or 6666666.1014822.peg.2465

13. succinyl-CoA:enzyme N6-(dihydrolipoyl)lysine S-succinyltransferase, irreversible (r0556ci)
   dihydrolipoamide + Succinyl-CoA -> S-Succinyldihydrolipoamide + CoA  (cytoplasm)
   Genes: fig|6666666.1014822.peg.2463

14. fumarate reductase (FRD7)
   Fumarate + Ubiquinol-8 -> Ubiquinone-8 + Succinate  (cytoplasm)

15. Fumarase (FUM), EC 4.2.1.2
   Fumarate + H2O <-> L-malate  (cytoplasm)
   Genes: fig|6666666.1014822.peg.318 or fig|6666666.1014822.peg.39

16. Malate Dehydrogenase (MDH), EC 1.1.1.299, 1.1.1.37
   L-malate + NAD+ <-> H+ + NADH + Oxaloacetate  (cytoplasm)
   Genes: fig|6666666.1014822.peg.1651 or fig|6666666.1014822.peg.1651

17. citrate synthase (CS), EC 2.3.3.1, 2.3.3.16, 2.3.3.3
   Acetyl-CoA + H2O + Oxaloacetate -> Citrate + CoA + H+  (cytoplasm)

18. aconitase (half-reaction A, Citrate hydro-lyase) (ACONTa), EC 4.2.1.3
   Citrate <-> cis-Aconitate + H2O  (cytoplasm)
   Genes: fig|6666666.1014822.peg.2163 or (fig|6666666.1014822.peg.2163 and unknown gene)

19. Citrate Lyase (CITL), EC 4.1.3.6
   Citrate -> Acetate + Oxaloacetate  (cytoplasm)

20. ITP oxaloacetate carboxy lyase adding ITP phosphoenolpyruvate forming, irreversible (OAACLi)
   ITP(3-) + Oxaloacetate -> CO2 + IDP(3-) + Phosphoenolpyruvate  (cytoplasm)
   Genes: fig|6666666.1014822.peg.1083

21. Oxaloacetate synthase, reversible (OAASr)
   Citrate + CoA + H+ <-> Acetyl-CoA + H2O + Oxaloacetate  (cytoplasm)
   Genes: fig|6666666.1014822.peg.2457 or fig|6666666.1014822.peg.1630

22. phosphoenolpyruvate carboxykinase (PPCK), EC 4.1.1.49
   ATP + Oxaloacetate -> ADP + CO2 + Phosphoenolpyruvate  (cytoplasm)
   Genes: fig|6666666.1014822.peg.1044

23. malic enzyme (NAD) (ME1), EC 1.1.1.38, 1.1.1.39
   L-malate + NAD+ -> CO2 + NADH + Pyruvate  (cytoplasm)
   Genes: fig|6666666.1014822.peg.2893